Histidine metabolism in Chromohalobacter salexigens (strain DSM 3043 / ATCC BAA-138 / NCIMB 13768)
Subsystem of Path2Models BMID000000141749, a genome-scale metabolic model of Chromohalobacter salexigens (strain DSM 3043 / ATCC BAA-138 / NCIMB 13768). It holds 16 reactions and 28 genes.
The model assigns no subsystems; reactions are grouped by the KEGG pathway of their KEGG reaction, so a group may be only a fragment of its pathway. Arrows are two-way because the pipeline did not curate directions.

reaction | equation | compartment | EC | gene rule | PMID
MNXR55088_i: 1-(5-phospho-D-ribosyl)-ATP:diphosphate phospho-alpha-D-ribosyl-transferase | ATP + 5-phosphoribosyl diphosphate <=> diphosphate(3-) + 1-(5-phospho-D-ribosyl)-ATP | intracellular | 2.4.2.17 | CSAL_RS06515 or hisG or MetaCyc_GCJW_1550_MONOMER or MetaCyc_GCJW_2482_MONOMER | -
MNXR4426_i: Phosphoribosyl-ATP pyrophosphohydrolase | H(+) + diphosphate(3-) + 1-(5-phosphoribosyl)-5'-AMP <=> 1-(5-phospho-D-ribosyl)-ATP + H2O | intracellular | 3.6.1.31 | CSAL_RS03065 or MetaCyc_GCJW_863_MONOMER | -
MNXR31722_i: 5-Amino-2-oxopentanoate:2-oxoglutarate aminotransferase | 3-(imidazol-4-yl)-2-oxopropyl phosphate(2-) + L-glutamate <=> L-histidinol phosphate(1-) + 2-oxoglutarate | intracellular | 2.6.1.9 | hisC or CSAL_RS16000 or MetaCyc_GCJW_776_MONOMER | -
MNXR2969_i: L-Histidinol-phosphate phosphohydrolase | L-histidinol(1+) + phosphate <=> L-histidinol phosphate(1-) + H2O | intracellular | 3.1.3.15 | - | -
MNXR3090_i: D-erythro-1-(Imidazol-4-yl)glycerol 3-phosphate hydro-lyase | 3-(imidazol-4-yl)-2-oxopropyl phosphate(2-) + H2O <=> D-erythro-1-(imidazol-4-yl)glycerol 3-phosphate(2-) | intracellular | 4.2.1.19 | hisB or MetaCyc_GCJW_788_MONOMER | -
MNXR31741_i: R04558 | H(+) + D-erythro-1-(imidazol-4-yl)glycerol 3-phosphate(2-) + 5-amino-1-(5-phospho-D-ribosyl)imidazole-4-carboxamide(2-) + L-glutamate <=> 5-[(5-phospho-1-deoxy-D-ribulos-1-ylimino)methylamino]-1-(5-phospho-D-ribosyl)imidazole-4-carboxamide + L-glutamine zwitterion | intracellular | 2.4.2.-, 4.1.3.- | hisF or hisH or MetaCyc_GCJW_785_MONOMER or MetaCyc_GCJW_787_MONOMER | -
MNXR4439_i: N-(5'-Phospho-D-ribosylformimino)-5-amino-1- (5''-phospho-D-ribosyl)-4-imidazolecarboxamide ketol-isomerase | 1-(5-phospho-D-ribosyl)-5-[(5-phospho-D-ribosylamino)methylideneamino]imidazole-4-carboxamide(4-) <=> 5-[(5-phospho-1-deoxy-D-ribulos-1-ylimino)methylamino]-1-(5-phospho-D-ribosyl)imidazole-4-carboxamide | intracellular | 5.3.1.16 | hisA or MetaCyc_GCJW_786_MONOMER | -
MNXR4424_i: 1-(5-phospho-D-ribosyl)-AMP 1,6-hydrolase | 1-(5-phospho-D-ribosyl)-5-[(5-phospho-D-ribosylamino)methylideneamino]imidazole-4-carboxamide(4-) <=> 1-(5-phosphoribosyl)-5'-AMP + H2O | intracellular | 3.5.4.19 | hisI or MetaCyc_GCJW_2152_MONOMER | -
MNXR55662_i: 4-imidazolone-5-propanoate amidohydrolase | H(+) + H2O + 4-Imidazolone-5-propanoate <=> H(+) + N-formimidoyl-L-glutamate(1-) | intracellular | 3.5.2.7 | - | -
MNXR2274_i: N-Formimino-L-glutamate iminohydrolase | H2O + N-formimidoyl-L-glutamate(1-) <=> N-formyl-L-glutamate(2-) + NH4(+) | intracellular | 3.5.3.13 | - | -
MNXR31971_i: N-Formyl-L-glutamate amidohydrolase | formate + L-glutamate <=> N-formyl-L-glutamate(2-) + H2O | intracellular | 3.5.1.68 | MetaCyc_GCJW_944_MONOMER | -
MNXR2963_i: L-histidine ammonia-lyase (urocanate-forming) | NH4(+) + trans-urocanate <=> L-histidine zwitterion | intracellular | 4.3.1.3 | - | -
MNXR59227_i: L-histidinal:NAD+ oxidoreductase | H2O + L-histidinal + NAD(+) <=> 2 H(+) + NADH(2-) + L-histidine zwitterion | intracellular | 1.1.1.23 | hisD or MetaCyc_GCJW_2481_MONOMER | -
MNXR3098_i: Imidazole acetaldehyde:NAD+ oxidoreductase | 2 H(+) + NADH(2-) + imidazole-4-acetate <=> imidazole-4-acetaldehyde + H2O + NAD(+) | intracellular | 1.2.1.3 | CSAL_RS01745 or CSAL_RS12480 or exaC or MetaCyc_GCJW_411_MONOMER or MetaCyc_GCJW_2729_MONOMER or MetaCyc_GCJW_3182_MONOMER | -
MNXR58251_i: L-Histidinol:NAD+ oxidoreductase | H(+) + NADH(2-) + L-histidinal <=> L-histidinol(1+) + NAD(+) | intracellular | 1.1.1.23 | hisD or MetaCyc_GCJW_2481_MONOMER | -
MNXR56038_i: 4,5-Dihydro-4-oxo-5-imidazolepropanoate hydro-lyase | H(+) + 4-Imidazolone-5-propanoate <=> H(+) + H2O + trans-urocanate | intracellular | 4.2.1.49 | - | -